Pathway: Nucleotide metabolism - Psychrobacter sp. DAB_AL43B
KEGG pathway psyc01232
Organism: Psychrobacter sp. DAB_AL43B (Prokaryotes > Bacteria > other Gammaproteobacteria > Psychrobacter)
Projected from a reference pathway through KEGG orthologs, so not all of it need apply to this organism.
Class: Pathway map

[Deoxyribonucleotide biosynthesis, ADP/GDP/CDP/UDP => dATP/dGTP/dCTP/dUTP (module M00053, complete in this genome)]
1) ADP => dADP. dADP + Thioredoxin disulfide + H2O <=> Thioredoxin + ADP (R02017, EC 1.17.4.1). Catalysed by ribonucleoside-diphosphate reductase alpha chain: nrdA (DABAL43B_1719); ribonucleoside-diphosphate reductase beta chain: nrdB (DABAL43B_1723).
2) dADP <=> dATP. ATP + dADP <=> ADP + dATP (R01137, EC 2.7.4.6). Catalysed by nucleoside-diphosphate kinase: ndk (DABAL43B_0751).
3) New starting compound: GDP => dGDP. dGDP + Thioredoxin disulfide + H2O <=> GDP + Thioredoxin (R02019, EC 1.17.4.1). Catalysed by ribonucleoside-diphosphate reductase alpha chain: nrdA; ribonucleoside-diphosphate reductase beta chain: nrdB.
4) dGDP <=> dGTP. ATP + dGDP <=> ADP + dGTP (R01857, EC 2.7.4.6). Catalysed by nucleoside-diphosphate kinase: ndk.
5) New starting compound: CDP => dCDP. dCDP + Thioredoxin disulfide + H2O <=> Thioredoxin + CDP (R02024, EC 1.17.4.1). Catalysed by ribonucleoside-diphosphate reductase alpha chain: nrdA; ribonucleoside-diphosphate reductase beta chain: nrdB.
6) dCDP <=> dCTP. ATP + dCDP <=> ADP + dCTP (R02326, EC 2.7.4.6). Catalysed by nucleoside-diphosphate kinase: ndk.
7) New starting compound: UDP <=> dUDP. dUDP + Thioredoxin disulfide + H2O <=> Thioredoxin + UDP (R02018, EC 1.17.4.1). Catalysed by ribonucleoside-diphosphate reductase alpha chain: nrdA; ribonucleoside-diphosphate reductase beta chain: nrdB.
8) dUDP <=> dUTP. ATP + dUDP <=> ADP + dUTP (R02331, EC 2.7.4.6). Catalysed by nucleoside-diphosphate kinase: ndk.

[Pyrimidine deoxyribonucleotide biosynthesis, UDP => dTTP (module M00938, complete in this genome)]
1) UDP <=> dUDP. Reaction R02018 (nrdA, nrdB), as in step 7 of module M00053.
2) dUDP <=> dUTP. Reaction R02331 (ndk), as in step 8 of module M00053.
3) dUTP => dUMP. dUTP + H2O <=> dUMP + Diphosphate (R02100, EC 3.6.1.23). Catalysed by dUTP diphosphatase: dut (DABAL43B_0674).
4) dUMP => dTMP. dUMP + 5,10-Methylenetetrahydrofolate <=> Dihydrofolate + dTMP (R02101, EC 2.1.1.45). Catalysed by thymidylate synthase: thyA1 (DABAL43B_2629), thyA3 (DABAL43B_2791).
5) dTMP => dTDP. ATP + dTMP <=> ADP + dTDP (R02094, EC 2.7.4.9). Catalysed by dTMP kinase: tmk (DABAL43B_0177).
6) dTDP <=> dTTP. ATP + dTDP <=> ADP + dTTP (R02093, EC 2.7.4.6). Catalysed by nucleoside-diphosphate kinase: ndk.

[Guanine ribonucleotide biosynthesis, IMP => GDP,GTP (module M00050, complete in this genome)]
1) IMP => Xanthosine 5'-phosphate. IMP + NAD+ + H2O <=> Xanthosine 5'-phosphate + NADH + H+ (R01130, EC 1.1.1.205). Catalysed by IMP dehydrogenase: guaB (DABAL43B_1197).
2) Xanthosine 5'-phosphate => GMP. ATP + Xanthosine 5'-phosphate + Ammonia <=> AMP + Diphosphate + GMP (R01230, EC 6.3.5.2). Catalysed by GMP synthase (glutamine-hydrolysing): guaA (DABAL43B_0014). Alternatively: ATP + Xanthosine 5'-phosphate + L-Glutamine + H2O <=> AMP + Diphosphate + GMP + L-Glutamate (R01231, EC 6.3.5.2). Catalysed by GMP synthase (glutamine-hydrolysing): guaA.
3) GMP <=> GDP. ATP + GMP <=> ADP + GDP (R00332, EC 2.7.4.8). Catalysed by guanylate kinase: gmk (DABAL43B_2298).
4) GDP <=> GTP. ATP + GDP <=> ADP + GTP (R00330, EC 2.7.4.6). Catalysed by nucleoside-diphosphate kinase: ndk.

[Pyrimidine ribonucleotide biosynthesis, UMP => UDP/UTP,CDP/CTP (module M00052, complete in this genome)]
1) UMP <=> UDP. ATP + UMP <=> ADP + UDP (R00158, EC 2.7.4.22). Catalysed by uridylate kinase: pyrH (DABAL43B_1992).
2) UDP <=> UTP. ATP + UDP <=> ADP + UTP (R00156, EC 2.7.4.6). Catalysed by nucleoside-diphosphate kinase: ndk.
3) UTP => CTP. ATP + UTP + Ammonia <=> ADP + Orthophosphate + CTP (R00571, EC 6.3.4.2). Catalysed by CTP synthase: pyrG (DABAL43B_2156). Alternatively: ATP + UTP + L-Glutamine + H2O <=> ADP + Orthophosphate + CTP + L-Glutamate (R00573, EC 6.3.4.2). Catalysed by CTP synthase: pyrG.
4) CTP <=> CDP. ATP + CDP <=> ADP + CTP (R00570, EC 2.7.4.6). Catalysed by nucleoside-diphosphate kinase: ndk.

[Adenine ribonucleotide degradation, AMP => Urate (module M00958, complete in this genome)]
1) AMP => IMP. Reaction R00181. No gene is listed for this step.
2) IMP => Inosine. IMP + H2O <=> Inosine + Orthophosphate (R01126, EC 3.1.3.5). Catalysed by 5'-nucleotidase: DABAL43B_2571; 5'/3'-nucleotidase: surE (DABAL43B_0764).
3) From the substrate of step 1: AMP => Adenosine. AMP + H2O <=> Adenosine + Orthophosphate (R00183, EC 3.1.3.5). Catalysed by 5'-nucleotidase: DABAL43B_2571; 5'/3'-nucleotidase: surE.
4) Adenosine => Inosine. Adenosine + H2O <=> Inosine + Ammonia (R01560, EC 3.5.4.4). Catalysed by purine-nucleoside/S-methyl-5'-thioadenosine phosphorylase / adenosine deaminase: DABAL43B_1713.
5) Inosine <=> Hypoxanthine. Inosine + Orthophosphate <=> Hypoxanthine + alpha-D-Ribose 1-phosphate (R01863, EC 2.4.2.1). Catalysed by purine-nucleoside/S-methyl-5'-thioadenosine phosphorylase / adenosine deaminase: DABAL43B_1713; purine/pyrimidine-nucleoside phosphorylase: DABAL43B_0072, DABAL43B_0997.
6) Hypoxanthine => Xanthine. Hypoxanthine + NAD+ + H2O <=> Xanthine + NADH + H+ (R01768, EC 1.17.1.4). Catalysed by xanthine dehydrogenase YagR molybdenum-binding subunit: yagR (DABAL43B_2230); xanthine dehydrogenase YagS FAD-binding subunit: yagS (DABAL43B_2231); xanthine dehydrogenase small subunit: xdhA (DABAL43B_1701); xanthine dehydrogenase large subunit: xdhB (DABAL43B_1700); xanthine dehydrogenase YagT iron-sulfur-binding subunit: yagT (DABAL43B_2232).
7) Xanthine => Urate. Xanthine + NAD+ + H2O <=> Urate + NADH + H+ (R02103, EC 1.17.1.4). Catalysed by xanthine dehydrogenase YagR molybdenum-binding subunit: yagR; xanthine dehydrogenase YagS FAD-binding subunit: yagS; xanthine dehydrogenase small subunit: xdhA; xanthine dehydrogenase large subunit: xdhB; xanthine dehydrogenase YagT iron-sulfur-binding subunit: yagT.

[Adenine ribonucleotide biosynthesis, IMP => ADP,ATP (module M00049, complete in this genome)]
1) IMP => N6-(1,2-Dicarboxyethyl)-AMP. GTP + IMP + L-Aspartate <=> GDP + Orthophosphate + N6-(1,2-Dicarboxyethyl)-AMP (R01135, EC 6.3.4.4). Catalysed by adenylosuccinate synthase: purA (DABAL43B_0749).
2) N6-(1,2-Dicarboxyethyl)-AMP => AMP. N6-(1,2-Dicarboxyethyl)-AMP <=> Fumarate + AMP (R01083, EC 4.3.2.2). Catalysed by adenylosuccinate lyase: purB (DABAL43B_1694).
3) AMP <=> ADP. ATP + AMP <=> 2 ADP (R00127, EC 2.7.4.3). Catalysed by adenylate kinase: adk (DABAL43B_2044).
4) ADP <=> ATP. ATP + NDP <=> ADP + Nucleoside triphosphate (R00331, EC 2.7.4.6). Catalysed by nucleoside-diphosphate kinase: ndk.

[Guanine ribonucleotide degradation, GMP => Urate (module M00959, complete in this genome)]
1) GMP => Guanosine. GMP + H2O <=> Guanosine + Orthophosphate (R01227, EC 3.1.3.5). Catalysed by 5'-nucleotidase: DABAL43B_2571; 5'/3'-nucleotidase: surE.
2) Guanosine <=> Guanine. Guanosine + Orthophosphate <=> Guanine + alpha-D-Ribose 1-phosphate (R02147, EC 2.4.2.1). Catalysed by purine-nucleoside/S-methyl-5'-thioadenosine phosphorylase / adenosine deaminase: DABAL43B_1713; purine/pyrimidine-nucleoside phosphorylase: DABAL43B_0072, DABAL43B_0997.
3) Guanine => Xanthine. Guanine + H2O <=> Xanthine + Ammonia (R01676, EC 3.5.4.3). Catalysed by guanine deaminase: guaD (DABAL43B_1698).
4) Xanthine => Urate. Reaction R02103 (yagR, yagS, xdhA, xdhB, yagT), as in step 7 of module M00958.

[Further reactions]
- Adenine <=> AMP. AMP + Diphosphate <=> Adenine + 5-Phospho-alpha-D-ribose 1-diphosphate (R00190, EC 2.4.2.7). Catalysed by adenine phosphoribosyltransferase: apt (DABAL43B_1623).
- Adenine => Hypoxanthine. Adenine + H2O <=> Hypoxanthine + Ammonia (R01244, EC 3.5.4.2). Catalysed by adenine deaminase: add (DABAL43B_0530).
- Hypoxanthine => IMP. IMP + Diphosphate <=> Hypoxanthine + 5-Phospho-alpha-D-ribose 1-diphosphate (R01132, EC 2.4.2.8). Catalysed by hypoxanthine phosphoribosyltransferase: hpt (DABAL43B_1479).
- dGTP => Deoxyguanosine. dGTP + H2O <=> Deoxyguanosine + Triphosphate (R01856, EC 3.1.5.1). Catalysed by dGTPase: dgt (DABAL43B_1822).
- dGMP => Deoxyguanosine. dGMP + H2O <=> Deoxyguanosine + Orthophosphate (R01968, EC 3.1.3.5). Catalysed by 5'-nucleotidase: DABAL43B_2571; 5'/3'-nucleotidase: surE.
- Guanine => GMP. GMP + Diphosphate <=> Guanine + 5-Phospho-alpha-D-ribose 1-diphosphate (R01229, EC 2.4.2.8). Catalysed by hypoxanthine phosphoribosyltransferase: hpt.
- dGMP <=> dGDP. ATP + dGMP <=> ADP + dGDP (R02090, EC 2.7.4.8). Catalysed by guanylate kinase: gmk.
- Uracil => UMP. UMP + Diphosphate <=> Uracil + 5-Phospho-alpha-D-ribose 1-diphosphate (R00966, EC 2.4.2.9). Catalysed by uracil phosphoribosyltransferase: upp (DABAL43B_2579).
- UMP => Uridine. UMP + H2O <=> Uridine + Orthophosphate (R00963, EC 3.1.3.5). Catalysed by 5'-nucleotidase: DABAL43B_2571; 5'/3'-nucleotidase: surE.
- Uridine <=> Uracil. Uridine + Orthophosphate <=> Uracil + alpha-D-Ribose 1-phosphate (R01876, EC 2.4.2.2). Catalysed by purine/pyrimidine-nucleoside phosphorylase: DABAL43B_0072, DABAL43B_0997.
- CMP => Cytidine. CMP + H2O <=> Cytidine + Orthophosphate (R00511, EC 3.1.3.5). Catalysed by 5'-nucleotidase: DABAL43B_2571; 5'/3'-nucleotidase: surE.
- CMP <=> CDP. ATP + CMP <=> ADP + CDP (R00512, EC 2.7.4.25). Catalysed by CMP/dCMP kinase: cmkA (DABAL43B_1950).
- Cytidine <=> Cytosine. Cytidine + Orthophosphate <=> Cytosine + alpha-D-Ribose 1-phosphate (R02296, EC 2.4.2.2). Catalysed by purine/pyrimidine-nucleoside phosphorylase: DABAL43B_0072, DABAL43B_0997.
- dUMP => dUDP. ATP + dUMP <=> ADP + dUDP (R02098, EC 2.7.4.9). Catalysed by dTMP kinase: tmk.
- dUMP => Deoxyuridine. dUMP + H2O <=> Deoxyuridine + Orthophosphate (R02102, EC 3.1.3.5). Catalysed by 5'-nucleotidase: DABAL43B_2571; 5'/3'-nucleotidase: surE.
- dCMP => Deoxycytidine. dCMP + H2O <=> Deoxycytidine + Orthophosphate (R01664, EC 3.1.3.5). Catalysed by 5'-nucleotidase: DABAL43B_2571; 5'/3'-nucleotidase: surE.
- dCMP <=> dCDP. ATP + dCMP <=> ADP + dCDP (R01665, EC 2.7.4.25). Catalysed by CMP/dCMP kinase: cmkA.
- dCTP => dUTP. dCTP + H2O <=> dUTP + Ammonia (R02325, EC 3.5.4.13). Catalysed by dCTP deaminase: dcd (DABAL43B_1877).
- dTMP => Thymidine. dTMP + H2O <=> Thymidine + Orthophosphate (R01569, EC 3.1.3.5). Catalysed by 5'-nucleotidase: DABAL43B_2571; 5'/3'-nucleotidase: surE.
- Thymidine <=> Thymine. Thymidine + Orthophosphate <=> Thymine + 2-Deoxy-D-ribose 1-phosphate (R01570, EC 2.4.2.2). Catalysed by purine/pyrimidine-nucleoside phosphorylase: DABAL43B_0072, DABAL43B_0997.
- dTTP => dTMP. dTTP + H2O <=> dTMP + Diphosphate (R11323, EC 3.6.1.9, 3.6.1.-). Catalysed by nucleoside triphosphate diphosphatase: mazG (DABAL43B_0132); nucleoside triphosphate pyrophosphatase: maf (DABAL43B_0575).
- Adenosine <=> Adenine. Adenosine + Orthophosphate <=> Adenine + alpha-D-Ribose 1-phosphate (R01561, EC 2.4.2.1). Catalysed by purine-nucleoside/S-methyl-5'-thioadenosine phosphorylase / adenosine deaminase: DABAL43B_1713; purine/pyrimidine-nucleoside phosphorylase: DABAL43B_0072, DABAL43B_0997.
- Xanthine => Xanthosine 5'-phosphate. Xanthosine 5'-phosphate + Diphosphate <=> Xanthine + 5-Phospho-alpha-D-ribose 1-diphosphate (R02142, EC 2.4.2.8). Catalysed by hypoxanthine phosphoribosyltransferase: hpt.
- Xanthosine 5'-phosphate => Xanthosine. Xanthosine 5'-phosphate + H2O <=> Xanthosine + Orthophosphate (R02719, EC 3.1.3.5). Catalysed by 5'-nucleotidase: DABAL43B_2571; 5'/3'-nucleotidase: surE.
- Xanthosine <=> Xanthine. Xanthosine + Orthophosphate <=> Xanthine + alpha-D-Ribose 1-phosphate (R02297, EC 2.4.2.1). Catalysed by purine/pyrimidine-nucleoside phosphorylase: DABAL43B_0072, DABAL43B_0997.
- ATP => AMP. ATP + H2O <=> AMP + Diphosphate (R00087, EC 3.6.1.9). Catalysed by nucleoside triphosphate diphosphatase: mazG.
- GTP => GMP. GTP + H2O <=> GMP + Diphosphate (R00426, EC 3.6.1.9). Catalysed by nucleoside triphosphate diphosphatase: mazG.
- UTP => UMP. UTP + H2O <=> UMP + Diphosphate (R00662, EC 3.6.1.9, 3.6.1.-). Catalysed by nucleoside triphosphate diphosphatase: mazG; nucleoside triphosphate pyrophosphatase: maf; UTP pyrophosphatase: DABAL43B_2110.
- CTP => CMP. CTP + H2O <=> CMP + Diphosphate (R00515, EC 3.6.1.9, 3.6.1.-). Catalysed by nucleoside triphosphate diphosphatase: mazG; nucleoside triphosphate pyrophosphatase: maf.
- XTP => Xanthosine 5'-phosphate. XTP + H2O <=> Xanthosine 5'-phosphate + Diphosphate (R02720, EC 3.6.1.66). Catalysed by XTP/dITP diphosphohydrolase: rdgB (DABAL43B_2543).
- dIDP <=> dITP. ATP + dIDP <=> ADP + dITP (R03530, EC 2.7.4.6). Catalysed by nucleoside-diphosphate kinase: ndk.
- dITP => 2'-Deoxyinosine 5'-phosphate. dITP + H2O <=> 2'-Deoxyinosine 5'-phosphate + Diphosphate (R03531, EC 3.6.1.66). Catalysed by XTP/dITP diphosphohydrolase: rdgB.
- 2'-Deoxyinosine 5'-phosphate => Deoxyinosine. 2'-Deoxyinosine 5'-phosphate + H2O <=> Deoxyinosine + Orthophosphate (R12958, EC 3.1.3.5). Catalysed by 5'-nucleotidase: DABAL43B_2571; 5'/3'-nucleotidase: surE.
- IDP <=> ITP. ATP + IDP <=> ADP + ITP (R00722, EC 2.7.4.6). Catalysed by nucleoside-diphosphate kinase: ndk.
- dAMP <=> dADP. ATP + dAMP <=> ADP + dADP (R01547, EC 2.7.4.3). Catalysed by adenylate kinase: adk.
- dAMP => Deoxyadenosine. dAMP + H2O <=> Deoxyadenosine + Orthophosphate (R02088, EC 3.1.3.5). Catalysed by 5'-nucleotidase: DABAL43B_2571; 5'/3'-nucleotidase: surE.

[Modules complete in this genome]
- Adenine ribonucleotide biosynthesis, IMP => ADP,ATP (M00049)
- Guanine ribonucleotide biosynthesis, IMP => GDP,GTP (M00050)
- Pyrimidine ribonucleotide biosynthesis, UMP => UDP/UTP,CDP/CTP (M00052)
- Deoxyribonucleotide biosynthesis, ADP/GDP/CDP/UDP => dATP/dGTP/dCTP/dUTP (M00053)
- Pyrimidine deoxyribonucleotide biosynthesis, UDP => dTTP (M00938)
- Guanine ribonucleotide degradation, GMP => Urate (M00959)
- Adenine ribonucleotide degradation, AMP => Urate (M00958)
